Cyanate Degradation (SMP0354957)

Organism: Roseomonas mucosa ATCC BAA-692
Category: Metabolite Pathway / Metabolic
Propagated by homology from SMP0002111

Summary:
The cyanate degradation pathway begins with the transportation of cyanate into the cytosol through a cynX transporter. Once inside the cytosol cyanate reacts with hydrogen carbonate and a hydrogen ion through a cyanase resulting in the release of carbon dioxide and carbamate. Carbamate reacts spontaneously with hydrogen resulting in the release of ammonium and carbon dioxide. Carbon dioxide reacts with water through carbonic anhydrase resulting in the release of hydrogen ion and hydrogen carbonate.